Lactobacillus plantarum strain Nizo2802 (Tjmoutinho/Lactobacillus): Nicotinate and nicotinamide metabolism
Organism: Lactiplantibacillus plantarum
10 reactions and 14 genes.
The model file names no subsystems; reactions are grouped by the subsystem or pathway that their identifiers have in BiGG, VMH, KEGG or MetaCyc, so a group may be only a fragment of its pathway.

reaction | equation | compartment | EC | gene rule | PMID
rxn00938_c: Nicotinamide amidohydrolase | H2O + Nicotinamide → NH3 + Niacin | cytosol | 3.5.1.19, 3.5.1.4 | 1590_._214_._peg_._2052 or 1590_._214_._peg_._767 | -
rxn01265_c: Nicotinate D-ribonucleotide:diphosphate phosphoribosyltransferase | PPi + Nicotinate ribonucleotide ⇌ PRPP + Niacin | cytosol | 2.4.2.11 | 1590_._214_._peg_._1504 or 1590_._214_._peg_._2053 or 1590_._214_._peg_._3379 | -
rxn02402_c: Nicotinate-nucleotide:pyrophosphate phosphoribosyltransferase (carboxylating) | H+ + PRPP + Quinolinate → CO2 + PPi + Nicotinate ribonucleotide | cytosol | 2.4.2.19 | 1590_._214_._peg_._2687 or 1590_._214_._peg_._251 | -
rxn02155_c: ATP:nicotinamide-nucleotide adenylyltransferase | ATP + Nicotinate ribonucleotide ⇌ PPi + Deamido-NAD | cytosol | 2.7.7.1, 2.7.7.18 | 1590_._214_._peg_._2694 or 1590_._214_._peg_._2694 | -
rxn00138_c: deamido-NAD+:ammonia ligase (AMP-forming) | ATP + NH3 + Deamido-NAD → NAD + PPi + AMP + 2 H+ | cytosol | 6.3.1.5, 6.3.5.1 | 1590_._214_._peg_._1505 | -
rxn01671_c: ATP:N-ribosylnicotinamide 5'-phosphotransferase | ATP + N-Ribosylnicotinamide ⇌ ADP + H+ + Nicotinamide ribonucleotide | cytosol | 2.7.1.22 | 1590_._214_._peg_._1433 or 1590_._214_._peg_._6 | -
rxn00105_c: ATP:nicotinamide-nucleotide adenylyltransferase | ATP + Nicotinamide ribonucleotide ⇌ NAD + PPi | cytosol | 2.7.7.1, 2.7.7.18 | 1590_._214_._peg_._2694 | -
rxn00077_c: ATP:NAD+ 2'-phosphotransferase | ATP + NAD ⇌ NADP + ADP + H+ | cytosol | 2.7.1.23 | 1590_._214_._peg_._892 | -
rxn00338_c: L-aspartate:oxygen oxidoreductase | O2 + L-Aspartate → H2O2 + H+ + Iminoaspartate | cytosol | 1.4.3.16 | 1590_._214_._peg_._2369 | -
rxn02988_c: glycerone phosphate:iminosuccinate alkyltransferase (cyclizing) | Glycerone-phosphate + Iminoaspartate → 2 H2O + Phosphate + Quinolinate | cytosol | 2.5.1.72 | 1590_._214_._peg_._2368 | -

Genes: 1590_._214_._peg_._2368, 1590_._214_._peg_._2687, 1590_._214_._peg_._251, 1590_._214_._peg_._2052, 1590_._214_._peg_._767, 1590_._214_._peg_._2694, 1590_._214_._peg_._1504, 1590_._214_._peg_._2053, 1590_._214_._peg_._3379, 1590_._214_._peg_._1433, 1590_._214_._peg_._6, 1590_._214_._peg_._892, 1590_._214_._peg_._2369, 1590_._214_._peg_._1505